One carbon pool by folate in Acinetobacter baumannii strain 470.1295
Subsystem of iCN718 strain model 470.1295, a genome-scale metabolic model of Acinetobacter baumannii strain 470.1295. It holds 9 reactions and 7 genes.

1. Methylenetetrahydrofolate dehydrogenase (NADP) (MTHFD), EC 1.5.1.5
   5,10-Methylenetetrahydrofolate + NADP+ <=> 5,10-Methenyltetrahydrofolate + NADPH  (cytosol)
   Genes: ABAYE0812

2. Methenyltetrahydrofolate cyclohydrolase (MTHFC), EC 1.5.1.15, 3.5.4.9
   H2O + 5,10-Methenyltetrahydrofolate => 10-Formyltetrahydrofolate + H+  (cytosol)
   Genes: ABAYE0812

3. Methenyltetrahydrofolate cyclohydrolase (MTHFC_1), EC 1.5.1.15, 3.5.4.9
   H2O + 5,10-Methenyltetrahydrofolate <=> 10-Formyltetrahydrofolate  (cytosol)
   Genes: ABAYE0812

4. Formyltetrahydrofolate deformylase (FTHFD), EC 3.5.1.10
   10-Formyltetrahydrofolate + H2O => Formate + H+ + 5,6,7,8-Tetrahydrofolate  (cytosol)
   Genes: ABAYE3322

5. Dihydrofolate reductase (DHFR), EC 1.5.1.3
   7,8-Dihydrofolate + H+ + NADPH <=> NADP+ + 5,6,7,8-Tetrahydrofolate  (cytosol)
   Genes: ABAYE3315 or ABAYE3644

6. 5 10 methylenetetrahydrofolatereductase  NADPH (MTHFR3), EC 1.5.1.20
   2 H+ + 5,10-Methylenetetrahydrofolate + NADPH => 5-Methyltetrahydrofolate + NADP+  (cytosol)
   Genes: ABAYE1141 or ABAYE1792

7. 5,10-methylenetetrahydrofolate reductase (NADH) (MTHFR2), EC 1.5.1.20
   2 H+ + 5,10-Methylenetetrahydrofolate + NADH <=> 5-Methyltetrahydrofolate + NAD+  (cytosol)
   Genes: ABAYE1141 or ABAYE1792

8. Thymidylate synthase (TMDS), EC 2.1.1.45
   DUMP C9H11N2O8P + 5,10-Methylenetetrahydrofolate => 7,8-Dihydrofolate + DTMP C10H13N2O8P  (cytosol)
   Genes: ABAYE3314

9. Dihydrofolate reductase (NAD+) (DHFR2i), EC 1.5.1.3
   7,8-Dihydrofolate + H+ + NADH => NAD+ + 5,6,7,8-Tetrahydrofolate  (cytosol)
   Genes: ABAYE3315 or ABAYE3644